filtered-Reactions.tbl (DriesClose/Validation-PaRMMoSaHN): phosphopantothenate biosynthesis I
Organism: an organism or community that the file does not name
4 reactions and 2 genes.

reaction | equation | compartment | EC | gene rule | PMID
(R)-Pantoate:NADP+ 2-oxidoreductase | NADP + Pantoate ⇌ H+ + NADPH + 2-Dehydropantoate | cytosol | 1.1.1.169 | EABAIN_07120 | -
ATP:pantothenate 4'-phosphotransferase | ATP + Pantetheine → H+ + ADP + Phosphopantetheine | cytosol | 2.7.1.33 | EABAIN_07445 | -
ATP:pantothenate 4'-phosphotransferase | ATP + N-Pantothenoylcysteine → H+ + ADP + (R)-4'-Phosphopantothenoyl-L-cysteine | cytosol | 2.7.1.33 | EABAIN_07445 | -
ATP:pantothenate 4'-phosphotransferase | ATP + PAN → H+ + ADP + 4-phosphopantothenate | cytosol | 2.7.1.33 | EABAIN_07445 | -

Genes: EABAIN_07120, EABAIN_07445